One subsystem of Path2Models BMID000000142301, a genome-scale metabolic model of Treponema pallidum subsp. pallidum str. Mexico A: 8 reactions and 9 genes.
The model assigns no subsystems; reactions are grouped by the KEGG pathway of their KEGG reaction, so a group may be only a fragment of its pathway. Arrows are two-way because the pipeline did not curate directions.

reaction | equation | compartment | EC | gene rule | PMID
acetyl-CoA:phosphate acetyltransferase | CoA + acetyl phosphate(2-) ⇌ acetyl-CoA(4-) + phosphate | intracellular | 2.3.1.8 | TPAMA_0094 | -
pyruvate:ferredoxin 2-oxidoreductase (CoA-acetylating) | H(+) + CO(2) + reduced ferredoxin + acetyl-CoA(4-) ⇌ CoA + oxidized ferredoxin + pyruvate | intracellular | 1.2.7.-, 1.2.7.1 | TPAMA_0939 | -
ATP:pyruvate,phosphate phosphotransferase | pyruvate + ATP + phosphate ⇌ H(+) + diphosphate(3-) + AMP + phosphoenolpyruvate | intracellular | 2.7.9.1 | TPAMA_0746 | -
phosphate:oxaloacetate carboxy-lyase (adding phosphate;phosphoenolpyruvate-forming) | H(+) + oxaloacetate + phosphate ⇌ CO(2) + H2O + phosphoenolpyruvate | intracellular | 4.1.1.31 | TPAMA_0122 | -
Pyruvate:carbon-dioxide ligase (ADP-forming) | pyruvate + ATP + bicarbonate ⇌ H(+) + oxaloacetate + ADP + phosphate | intracellular | 6.4.1.1 | TPAMA_0055 or TPAMA_0056 or TPAMA_0057 | -
ATP:acetate phosphotransferase | acetyl phosphate(2-) + ADP ⇌ acetate + ATP | intracellular | 2.7.2.1, 2.7.2.15 | TPAMA_0476 | -
5,10-methylenetetrahydrofolate:NADP+ oxidoreductase | (6R)-5,10-methylenetetrahydrofolate + NADP(+) ⇌ (6R)-5,10-methenyltetrahydrofolate + NADPH | intracellular | 1.5.1.5 | TPAMA_0732 | -
5,10-Methenyltetrahydrofolate 5-hydrolase (decyclizing) | H2O + (6R)-5,10-methenyltetrahydrofolate ⇌ H(+) + 10-formyltetrahydrofolate(2-) | intracellular | 3.5.4.9, 6.3.4.3 | TPAMA_0732 | -

Subsystem: Carbon fixation pathways in prokaryotes